Lactobacillus paracasei subsp. paracasei Lpp46 (Tjmoutinho/Lactobacillus): Glyoxylate and dicarboxylate metabolism
Organism: Lacticaseibacillus paracasei subsp. paracasei Lpp46
7 reactions and 10 genes.
The model file names no subsystems; reactions are grouped by the subsystem or pathway that their identifiers have in BiGG, VMH, KEGG or MetaCyc, so a group may be only a fragment of its pathway.

1. glycine synthase (rxn00908_c), EC 1.4.4.2, 1.8.1.4, 2.1.2.10
   NAD + Glycine + Tetrahydrofolate <=> NADH + CO2 + NH3 + 5-10-Methylenetetrahydrofolate  (cytosol)
   Genes: 1256222_._3_._peg_._1367

2. 4-hydroxy-2-oxoglutarate glyoxylate-lyase (pyruvate-forming) (rxn00328_c), EC 4.1.3.16, 4.1.3.42
   4-Hydroxy-2-oxoglutarate <=> Pyruvate + Glyoxalate  (cytosol)
   Genes: ((1256222_._3_._peg_._177 or 1256222_._3_._peg_._345 or 1256222_._3_._peg_._346 or 1256222_._3_._peg_._482) and (1256222_._3_._peg_._177 or 1256222_._3_._peg_._482)) or (1256222_._3_._peg_._177 or 1256222_._3_._peg_._482)

3. Glycolate:NADP+ oxidoreductase (rxn00324_c), EC 1.1.1.26, 1.1.1.79
   NADP + Glycolate <=> NADPH + Glyoxalate + H+  (cytosol)
   Genes: 1256222_._3_._peg_._2886 and 1256222_._3_._peg_._2886

4. Glycolate:NAD+ oxidoreductase (rxn00512_c), EC 1.1.1.26, 1.1.1.29, 1.1.99.14
   NAD + Glycolate <=> NADH + Glyoxalate + H+  (cytosol)
   Genes: (1256222_._3_._peg_._2886 and 1256222_._3_._peg_._2886) or 1256222_._3_._peg_._2886

5. 2-Phosphoglycolate phosphohydrolase (rxn00980_c), EC 3.1.3.18
   H2O + 2-Phosphoglycolate => Phosphate + Glycolate  (cytosol)
   Genes: 1256222_._3_._peg_._821

6. hydroxypyruvate carboxy-lyase (glycolaldehyde-forming) (rxn01014_c), EC 4.1.1.40
   H+ + Hydroxypyruvate <=> CO2 + Glycolaldehyde  (cytosol)
   Genes: 1256222_._3_._peg_._400 or 1256222_._3_._peg_._401

7. glycolaldehyde:NAD+ oxidoreductase (rxn00979_c), EC 1.2.1.21
   H2O + NAD + Glycolaldehyde => NADH + 2 H+ + Glycolate  (cytosol)
   Genes: 1256222_._3_._peg_._1937